Proteasome - Thermococcus sp. AM4
KEGG pathway tha03050
Organism: Thermococcus sp. AM4 (Prokaryotes > Archaea > Methanobacteriota > Thermococcus)
Derived from the reference map by orthology, which does not show that the pathway is active here.
Class: Genetic Information Processing > Folding, sorting and degradation

Genes
  TAM4_1578: Proteasome-activating AAA-ATPase (PAN) archaeal [K03420]
  TAM4_215: Proteasome subunit alpha archaeal [K03432; EC 3.4.25.1]
  TAM4_1486: Proteasome subunit beta [K03433; EC 3.4.25.1]
  TAM4_221: Proteasome subunit beta [K03433; EC 3.4.25.1]
